CG (cumbof/muODE): D-fructuronate degradation
Organism: an organism or community that the file does not name
7 reactions and 13 genes.

1. D-Mannonate:NAD+ 5-oxidoreductase, EC 1.1.1.57
   NAD + D-Mannonate <-> H+ + NADH + D-Fructuronate  (cytosol)
   Genes: CP102272_1_2367 or CP102272_1_392

2. D-mannonate hydro-lyase, EC 4.2.1.8
   D-Mannonate -> H2O + 2-keto-3-deoxygluconate  (cytosol)
   Genes: CP102272_1_1745 or CP102272_1_3522 or CP102272_1_355 or CP102272_1_391 or CP102272_1_4626 or CP102272_1_5060

3. ATP:2-dehydro-3-deoxy-D-gluconate 6-phosphotransferase, EC 2.7.1.178, 2.7.1.45
   ATP + 2-keto-3-deoxygluconate -> H+ + ADP + 2-Keto-3-deoxy-6-phosphogluconate  (cytosol)
   Genes: CP102272_1_3433

4. 2-dehydro-3-deoxy-D-gluconate-6-phosphate D-glyceraldehyde-3-phosphate-lyase, EC 4.1.2.55, 4.1.2.14
   2-Keto-3-deoxy-6-phosphogluconate <-> Pyruvate + Glyceraldehyde3-phosphate  (cytosol)

5. 2-dehydro-3-deoxy-D-galactonate-6-phosphate D-glyceraldehyde-3-phosphate-lyase (pyruvate-forming), EC 4.1.2.55, 4.1.2.14
   2-Dehydro-3-deoxy-D-galactonate 6-phosphate <-> Pyruvate + Glyceraldehyde3-phosphate  (cytosol)

6. D-4-Hydroxy-2-oxoglutarate glyoxylate-lyase, EC 4.1.1.112
   (2R)-2-hydroxy-4-oxopentanedioate <-> Pyruvate + Glyoxalate  (cytosol)
   Genes: CP102272_1_2283 or CP102272_1_5117 or CP102272_1_928 or CP102272_1_929

7. ATP:2-dehydro-3-deoxy-D-gluconate 6-phosphotransferase, EC 2.7.1.178, 2.7.1.45
   ATP + 2-keto-3-deoxygluconate -> H+ + ADP + 2-Dehydro-3-deoxy-D-galactonate 6-phosphate  (cytosol)
   Genes: CP102272_1_3433